Transport, Outer Membrane Porin in an organism or community that the file does not name
Subsystem of bin46.mdl (vicru93/Community-scale-metabolic-modelling-in-AD), a genome-scale metabolic model of an organism or community that the file does not name. It holds 3 reactions and 2 genes.
The model file names no subsystems; reactions are grouped by the subsystem or pathway that their identifiers have in BiGG, VMH, KEGG or MetaCyc, so a group may be only a fragment of its pathway.

reaction | equation | compartment | EC | gene rule | PMID
magnesium transport in/out via permease (no H+) | Mg [cytosol] <-> Mg [extracellular space] | several | 1.A.35.-.- | bin46.fa_assembly.RAST.CDS.428 and bin46.fa_assembly.RAST.CDS.428_mRNA | -
hydrogen transport via diffusion (extracellular to periplasm) | H2 [cytosol] <-> H2 [extracellular space] | several | - | - | -
thiosulfate transport via diffusion (extracellular to periplasm) | H2S2O3 [cytosol] <-> H2S2O3 [extracellular space] | several | - | - | -

Genes: bin46.fa_assembly.RAST.CDS.428, bin46.fa_assembly.RAST.CDS.428_mRNA